One subsystem of Path2Models BMID000000141414, a genome-scale metabolic model of Legionella pneumophila serogroup 1 (strain 2300/99 Alcoy): 4 reactions and 7 genes.
The model assigns no subsystems; reactions are grouped by the KEGG pathway of their KEGG reaction, so a group may be only a fragment of its pathway. Arrows are two-way because the pipeline did not curate directions.

reaction | equation | compartment | EC | gene rule | PMID
Acetyl-CoA:acetyl-CoA C-acetyltransferase | CoA + acetoacetyl-CoA(4-) <=> 2 acetyl-CoA(4-) | intracellular | 2.3.1.16, 2.3.1.9 | lpa_02316 or lpa_02637 | -
(S)-3-hydroxy-3-methylglutaryl-CoA acetoacetate-lyase (acetyl-CoA-forming) | acetoacetate + acetyl-CoA(4-) <=> (3S)-3-hydroxy-3-methylglutaryl-CoA(5-) | intracellular | 4.1.3.4 | lpa_02643 or MetaCyc_GHRR_1951_MONOMER | -
(R)-3-Hydroxybutanoate:NAD+ oxidoreductase | (R)-3-hydroxybutanoate + NAD(+) <=> H(+) + NADH(2-) + acetoacetate | intracellular | 1.1.1.30 | lpa_03322 or MetaCyc_GHRR_2451_MONOMER | -
Acetoacetate carboxy-lyase (acetone-forming) | H(+) + acetoacetate <=> CO(2) + acetone | intracellular | 4.1.1.4 | lpa_01052 | -

Subsystem: Synthesis and degradation of ketone bodies